Murein Recycling in an organism or community that the file does not name
Subsystem of A3R12 (sirno/niche_expansion_data), a genome-scale metabolic model of an organism or community that the file does not name. It holds 32 reactions and 19 genes.
The model file names no subsystems; reactions are grouped by the subsystem or pathway that their identifiers have in BiGG, VMH, KEGG or MetaCyc, so a group may be only a fragment of its pathway.

- L-alanine-D-glutamate ⇌ L-alanine-L-glutamate in the cytosol. L-alanyl-gamma-glutamate epimerase (EC 5.1.1.20), encoded by SEED_fig_6666666_304701_peg_3306.
- L-alanine-L-glutamate + H2O → L-Alanine + L-Glutamate in the cytosol. L-alanyl-gamma-L-glutamate peptidase (EC 3.4.13.18), no gene assigned.
- H2O + Three disacharide linked murein units (tetrapeptide crosslinked tetrapeptide (A2pm->D-ala) & tetrapeptide corsslinked tetrapeptide (A2pm->D-ala)) (middle of chain) → Three disacharide linked murein units (tetrapeptide crosslinked tetrapeptide (A2pm->D-ala), one uncrosslinked tetrapaptide) (middle of chain) in the periplasm. Murein D,D-endopeptidase (murein4px4px4p) (periplasm), no gene assigned.
- Three disacharide linked murein units (tetrapeptide crosslinked tetrapeptide (A2pm->D-ala), one uncrosslinked tetrapaptide) (middle of chain) → N-Acetyl-D-glucosamine(anhydrous)N-Acetylmuramyl-tetrapeptide + Two disacharide linked murein units, tetrapeptide corsslinked tetrapeptide (A2pm->D-ala) (middle of chain) in the periplasm. Murein lytic transglycosylase (murein4px4p4p) (periplasm), encoded by SEED_fig_6666666_304701_peg_1366 or SEED_fig_6666666_304701_peg_1962 or SEED_fig_6666666_304701_peg_2891 or SEED_fig_6666666_304701_peg_4282.
- N-Acetyl-D-glucosamine(anhydrous)N-Acetylmuramyl-tetrapeptide + H2O → L-alanine-D-glutamate-meso-2,6-diaminoheptanedioate-D-alanine + N-Acetyl-D-glucosamine(anhydrous)N-Acetylmuramic acid in the periplasm. N-Acetyl-D-glucosamine(anhydrous)N-Acetylmuramyl-tetrapeptide amidase (periplasm), encoded by SEED_fig_6666666_304701_peg_2571.
- ATP [cytosol] + H2O [cytosol] + L-alanine-D-glutamate-meso-2,6-diaminoheptanedioate-D-alanine [periplasm] → L-alanine-D-glutamate-meso-2,6-diaminoheptanedioate-D-alanine [cytosol] + ADP [cytosol] + H+ [cytosol] + Phosphate [cytosol]. Tetrapeptide (LalaDgluMdapDala) transport via ABC system (periplasm), no gene assigned.
- L-alanine-D-glutamate-meso-2,6-diaminoheptanedioate-D-alanine + H2O → L-alanine-D-glutamate-meso-2,6-diaminoheptanedioate + D-Alanine in the cytosol. Tetrapeptide L,D-carboxypeptidase, encoded by SEED_fig_6666666_304701_peg_1418.
- L-alanine-D-glutamate-meso-2,6-diaminoheptanedioate + ATP + UDP-N-acetylmuramate → ADP + H+ + Phosphate + UDP-N-acetylmuramoyl-L-alanyl-D-gamma-glutamyl-meso-2,6-diaminopimelate in the cytosol. UDP-N-acetylmuramate:L-alanyl-gamma-D-glutamyl-meso-diaminopimelate ligase, encoded by SEED_fig_6666666_304701_peg_2348.
- L-alanine-D-glutamate-meso-2,6-diaminoheptanedioate-D-alanine + ATP + UDP-N-acetylmuramate → ADP + H+ + Phosphate + UDP-N-acetylmuramoyl-L-alanyl-D-gamma-glutamyl-meso-2,6-diaminopimelate-D-alanine in the cytosol. UDP-N-acetylmuramate:L-alanyl-gamma-D-glutamyl-meso-diaminopimelate-D-alanine ligase, encoded by SEED_fig_6666666_304701_peg_2348.
- H2O + UDP-N-acetylmuramoyl-L-alanyl-D-gamma-glutamyl-meso-2,6-diaminopimelate-D-alanine → D-Alanine + UDP-N-acetylmuramoyl-L-alanyl-D-gamma-glutamyl-meso-2,6-diaminopimelate in the cytosol. UDP-N-acetylmuramoyl-L-alanyl-D-gamma-glutamyl-meso-2,6-diaminopimelate-D-alanine L,D-carboxypeptidase, encoded by SEED_fig_6666666_304701_peg_1418.
- N-Acetyl-D-glucosamine(anhydrous)N-Acetylmuramic acid [periplasm] + H+ [periplasm] → N-Acetyl-D-glucosamine(anhydrous)N-Acetylmuramic acid [cytosol] + H+ [cytosol]. GlcNAc-anhMurNAc transport in via proton symport (periplasm), encoded by SEED_fig_6666666_304701_peg_2556.
- N-Acetyl-D-glucosamine(anhydrous)N-Acetylmuramic acid + H2O → N-Acetyl-D-glucosamine + 1,6-anhydrous-N-Acetylmuramate in the cytosol. N-Acetyl-D-glucosamine(anhydrous)N-Acetylmuramyl beta -1,4-N-acetylglucosaminidase, encoded by SEED_fig_6666666_304701_peg_2125.
- N-Acetyl-D-glucosamine + ATP → N-Acetyl-D-glucosamine 6-phosphate + ADP + H+ in the cytosol. N-acetylglucosamine kinase (EC 2.7.1.59), no gene assigned.
- 1,6-anhydrous-N-Acetylmuramate + ATP + H2O → N-acetylmuramate 6-phosphate + ADP + H+ in the cytosol. 1,6-anhydrous-N-Acetylmuramate kinase, encoded by SEED_fig_6666666_304701_peg_2804.
- N-Acetyl-D-glucosamine(anhydrous)N-Acetylmuramyl-tetrapeptide [periplasm] + H+ [periplasm] → N-Acetyl-D-glucosamine(anhydrous)N-Acetylmuramyl-tetrapeptide [cytosol] + H+ [cytosol]. GlcNAc-anhMurNAc tetrapeptide transport in via proton symport (periplasm), encoded by SEED_fig_6666666_304701_peg_2556.
- N-Acetyl-D-glucosamine(anhydrous)N-Acetylmuramyl-tetrapeptide + H2O → L-alanine-D-glutamate-meso-2,6-diaminoheptanedioate-D-alanine + N-Acetyl-D-glucosamine(anhydrous)N-Acetylmuramic acid in the cytosol. N-Acetyl-D-glucosamine(anhydrous)N-Acetylmuramyl-tetrapeptide amidase, encoded by SEED_fig_6666666_304701_peg_110.
- N-Acetyl-D-glucosamine(anhydrous)N-Acetylmuramyl-tetrapeptide + H2O → D-Alanine + N-Acetyl-D-glucosamine(anhydrous)N-Acetylmuramyl-tripeptide in the cytosol. N-Acetyl-D-glucosamine(anhydrous)N-Acetylmuramyl-tetrapeptide L,D-carboxypeptidase, encoded by SEED_fig_6666666_304701_peg_1418.
- N-Acetyl-D-glucosamine(anhydrous)N-Acetylmuramyl-tripeptide + H2O → L-alanine-D-glutamate-meso-2,6-diaminoheptanedioate + N-Acetyl-D-glucosamine(anhydrous)N-Acetylmuramic acid in the cytosol. N-Acetyl-D-glucosamine(anhydrous)N-Acetylmuramyl-tripeptide amidase, encoded by SEED_fig_6666666_304701_peg_110.
- N-Acetyl-D-glucosamine(anhydrous)N-Acetylmuramyl-tripeptide + H2O → N-Acetyl-D-glucosamine + 1,6-anhydrous-N-Acetylmuramyl-tripeptide in the cytosol. N-Acetyl-D-glucosamine(anhydrous)N-Acetylmuramyl-tripeptide beta -1,4-N-acetylglucosaminidase, encoded by SEED_fig_6666666_304701_peg_2125.
- 1,6-anhydrous-N-Acetylmuramyl-tripeptide + H2O → L-alanine-D-glutamate-meso-2,6-diaminoheptanedioate + 1,6-anhydrous-N-Acetylmuramate in the cytosol. Anhydrous-N-Acetylmuramyl-tripeptide amidase, encoded by SEED_fig_6666666_304701_peg_110.
- N-Acetyl-D-glucosamine(anhydrous)N-Acetylmuramyl-tetrapeptide + H2O → N-Acetyl-D-glucosamine + 1,6-anhydrous-N-Acetylmuramyl-tetrapeptide in the cytosol. N-Acetyl-D-glucosamine(anhydrous)N-Acetylmuramyl-tetrapeptide beta -1,4-N-acetylglucosaminidase, encoded by SEED_fig_6666666_304701_peg_2125.
- 1,6-anhydrous-N-Acetylmuramyl-tetrapeptide + H2O → L-alanine-D-glutamate-meso-2,6-diaminoheptanedioate-D-alanine + 1,6-anhydrous-N-Acetylmuramate in the cytosol. Anhydrous-N-Acetylmuramyl-tetrapeptide amidase, encoded by SEED_fig_6666666_304701_peg_110.
- 1,6-anhydrous-N-Acetylmuramyl-tetrapeptide + H2O → D-Alanine + 1,6-anhydrous-N-Acetylmuramyl-tripeptide in the cytosol. Anhydrous-N-Acetylmuramyl-tetrapeptide L,D-carboxypeptidase, encoded by SEED_fig_6666666_304701_peg_1418.
- H2O + Two disacharide linked murein units, tetrapeptide corsslinked tetrapeptide (A2pm->D-ala) (middle of chain) → Two linked disacharide tetrapeptide murein units (uncrosslinked, middle of chain) in the periplasm. Murein D,D-endopeptidase (murein4px4p) (periplasm), no gene assigned.
- Two linked disacharide tetrapeptide murein units (uncrosslinked, middle of chain) → 2 N-Acetyl-D-glucosamine(anhydrous)N-Acetylmuramyl-tetrapeptide in the periplasm. Murein lytic transglycosylase (murein4p4p) (periplasm), encoded by SEED_fig_6666666_304701_peg_1366 or SEED_fig_6666666_304701_peg_1962 or SEED_fig_6666666_304701_peg_2891 or SEED_fig_6666666_304701_peg_4282.
- H2O + Two disacharide linked murein units, tripeptide crosslinked tripeptide (A2pm->A2pm) (middle of chain) → Two linked disacharide tripeptide murein units (uncrosslinked, middle of chain) in the periplasm. Murein L,D-endopeptidase (murein3px3p) (periplasm), encoded by SEED_fig_6666666_304701_peg_1559 or SEED_fig_6666666_304701_peg_2073 or SEED_fig_6666666_304701_peg_2188 or SEED_fig_6666666_304701_peg_3780 or SEED_fig_6666666_304701_peg_435 or SEED_fig_6666666_304701_peg_793 or SEED_fig_6666666_304701_peg_921.
- Two linked disacharide tripeptide murein units (uncrosslinked, middle of chain) → 2 N-Acetyl-D-glucosamine(anhydrous)N-Acetylmuramyl-tripeptide in the periplasm. Murein lytic transglycosylase (murein3p3p) (periplasm), encoded by SEED_fig_6666666_304701_peg_1366 or SEED_fig_6666666_304701_peg_1962 or SEED_fig_6666666_304701_peg_2891 or SEED_fig_6666666_304701_peg_4282.
- N-Acetyl-D-glucosamine(anhydrous)N-Acetylmuramyl-tripeptide + H2O → L-alanine-D-glutamate-meso-2,6-diaminoheptanedioate + N-Acetyl-D-glucosamine(anhydrous)N-Acetylmuramic acid in the periplasm. N-Acetyl-D-glucosamine(anhydrous)N-Acetylmuramyl-tripeptide amidase (periplasm), encoded by SEED_fig_6666666_304701_peg_2571.
- ATP [cytosol] + H2O [cytosol] + L-alanine-D-glutamate-meso-2,6-diaminoheptanedioate [periplasm] → L-alanine-D-glutamate-meso-2,6-diaminoheptanedioate [cytosol] + ADP [cytosol] + H+ [cytosol] + Phosphate [cytosol]. Tripeptide (LalaDgluMdap) transport via ABC system (periplasm), no gene assigned.
- N-Acetyl-D-glucosamine(anhydrous)N-Acetylmuramyl-tripeptide [periplasm] + H+ [periplasm] → N-Acetyl-D-glucosamine(anhydrous)N-Acetylmuramyl-tripeptide [cytosol] + H+ [cytosol]. GlcNAc-anhMurNAc tripeptide transport in via proton symport (periplasm), encoded by SEED_fig_6666666_304701_peg_2556.
- H2O + Two disacharide linked murein units, pentapeptide corsslinked tripeptide (A2pm->A2pm) (middle of chain) → Two linked disacharide pentapeptide and tripeptide murein units (uncrosslinked, middle of chain) in the periplasm. Murein L,D-endopeptidase (murein5px3p) (periplasm), encoded by SEED_fig_6666666_304701_peg_1559 or SEED_fig_6666666_304701_peg_2073 or SEED_fig_6666666_304701_peg_2188 or SEED_fig_6666666_304701_peg_3780 or SEED_fig_6666666_304701_peg_435 or SEED_fig_6666666_304701_peg_793 or SEED_fig_6666666_304701_peg_921.
- Two linked disacharide tetrapeptide and tripeptide murein units (uncrosslinked, middle of chain) → N-Acetyl-D-glucosamine(anhydrous)N-Acetylmuramyl-tripeptide + N-Acetyl-D-glucosamine(anhydrous)N-Acetylmuramyl-tetrapeptide in the periplasm. Murein lytic transglycosylase (murein4p3p) (periplasm), encoded by SEED_fig_6666666_304701_peg_1366 or SEED_fig_6666666_304701_peg_1962 or SEED_fig_6666666_304701_peg_2891 or SEED_fig_6666666_304701_peg_4282.